Histidine metabolism in Citrobacter freundii UCI 32
Subsystem of Citrobacter_freundii_UCI_32_SEED_model (linsalrob/Genotype-Phenotype-Modeling), a genome-scale metabolic model of Citrobacter freundii UCI 32. It holds 14 reactions and 12 genes.
The model file names no subsystems; reactions are grouped by the subsystem or pathway that their identifiers have in BiGG, VMH, KEGG or MetaCyc, so a group may be only a fragment of its pathway.

1. L-Histidinol-phosphate phosphohydrolase (rxn02160_c0), EC 3.1.3.15
   H2O + L-histidinol-phosphate → L-Histidinol + H+ + Phosphate  (cytosol_0)
   Genes: kb|g.212103.CDS.2518

2. L-Histidinol:NAD+ oxidoreductase (rxn02159_c0), EC 1.1.1.23
   L-Histidinol + NAD ⇌ L-Histidinal + H+ + NADH  (cytosol_0)
   Genes: kb|g.212103.CDS.2008

3. L-Histidinal:NAD+ oxidoreductase (rxn00863_c0), EC 1.1.1.23
   L-Histidinal + H2O + NAD → 2 H+ + L-Histidine + NADH  (cytosol_0)
   Genes: kb|g.212103.CDS.2008

4. L-Histidine ammonia-lyase (rxn00867_c0), EC 4.3.1.3
   L-Histidine → NH3 + Urocanate  (cytosol_0)
   Genes: kb|g.212103.CDS.1537

5. 4,5-Dihydro-4-oxo-5-imidazolepropanoate hydro-lyase (rxn02085_c0), EC 4.2.1.49
   4-Imidazolone-5-propanoate ⇌ H2O + Urocanate  (cytosol_0)
   Genes: kb|g.212103.CDS.1401

6. 4-imidazolone-5-propanoate amidohydrolase (rxn01642_c0), EC 3.5.2.7
   H2O + 4-Imidazolone-5-propanoate → N-Formimino-L-glutamate  (cytosol_0)
   Genes: kb|g.212103.CDS.957

7. 5-Amino-2-oxopentanoate:2-oxoglutarate aminotransferase (rxn02320_c0), EC 2.6.1.9
   L-histidinol-phosphate + 2-Oxoglutarate ⇌ imidazole acetol-phosphate + L-Glutamate  (cytosol_0)
   Genes: kb|g.212103.CDS.2134 and unknown gene

8. N-Formimino-L-glutamate formiminohydrolase (rxn01639_c0), EC 3.5.3.8
   Formamide + L-Glutamate → N-Formimino-L-glutamate + H2O  (cytosol_0)
   Genes: kb|g.212103.CDS.1106

9. 1-(5-Phospho-D-ribosyl)-ATP:pyrophosphate phosphoribosyl-transferase (rxn00789_c0), EC 2.4.2.17
   ATP + PRPP → PPi + Phosphoribosyl-ATP  (cytosol_0)
   Genes: kb|g.212103.CDS.2476

10. Phosphoribosyl-ATP pyrophosphohydrolase (rxn02834_c0), EC 3.6.1.31
   H2O + Phosphoribosyl-ATP → Phosphoribosyl-AMP + PPi  (cytosol_0)
   Genes: kb|g.212103.CDS.2676 and kb|g.212103.CDS.2676

11. 1-(5-phospho-D-ribosyl)-AMP 1,6-hydrolase (rxn02835_c0), EC 3.5.4.19
   H2O + Phosphoribosyl-AMP ⇌ phosphoribosylformiminoaicar-phosphate  (cytosol_0)
   Genes: kb|g.212103.CDS.2676 and kb|g.212103.CDS.2676

12. N-(5'-Phospho-D-ribosylformimino)-5-amino-1- (rxn03175_c0), EC 5.3.1.16
   phosphoribosylformiminoaicar-phosphate ⇌ phosphoribulosylformimino-AICAR-phosphate  (cytosol_0)
   Genes: kb|g.212103.CDS.2095

13. Imidazole-glycerol-3-phosphate synthase (rxn03135_c0), EC 2.4.2.-, 4.1.3.-, 4.3.2.10
   phosphoribulosylformimino-AICAR-phosphate + L-Glutamine → H+ + AICAR + L-Glutamate + D-erythro-imidazol-glycerol-phosphate  (cytosol_0)
   Genes: kb|g.212103.CDS.2082 and kb|g.212103.CDS.2364

14. D-erythro-1-(Imidazol-4-yl)glycerol 3-phosphate hydro-lyase (rxn02473_c0), EC 4.2.1.19
   D-erythro-imidazol-glycerol-phosphate → imidazole acetol-phosphate + H2O  (cytosol_0)
   Genes: kb|g.212103.CDS.2518